Benzoate degradation in Levilactobacillus parabrevis ATCC 53295
Subsystem of Lactobacillus parabrevis ATCC 53295 (Tjmoutinho/Lactobacillus), a genome-scale metabolic model of Levilactobacillus parabrevis ATCC 53295. It holds 3 reactions and 4 genes.
The model file names no subsystems; reactions are grouped by the subsystem or pathway that their identifiers have in BiGG, VMH, KEGG or MetaCyc, so a group may be only a fragment of its pathway.

1. (S)-3-Hydroxybutanoyl-CoA:NADP+ oxidoreductase (rxn01452_c), EC 1.1.1.157
   NADP + (S)-3-Hydroxybutyryl-CoA <=> NADPH + H+ + Acetoacetyl-CoA  (cytosol)
   Genes: 1267003_._3_._peg_._2195 or 1267003_._3_._peg_._2195

2. 4-Carboxymuconolactone carboxy-lyase (rxn02483_c), EC 4.1.1.44
   H+ + 4-Carboxymuconolactone => CO2 + 3-oxoadipate-enol-lactone  (cytosol)
   Genes: 1267003_._3_._peg_._1098 or 1267003_._3_._peg_._1099

3. 4-oxalocrotonate tautomerase (rxn02788_c), EC 5.3.2.-, 5.3.2.6
   2-Hydroxymuconate => 4-Oxalocrotonate  (cytosol)
   Genes: 1267003_._3_._peg_._145